Riboflavin metabolism in an organism or community that the file does not name
Subsystem of 1496.5983.PATRIC.KEGGprot.bhi (csbl/cdifficile_diet_interactions), a genome-scale metabolic model of an organism or community that the file does not name. It holds 10 reactions and 15 genes.
The model file names no subsystems; reactions are grouped by the subsystem or pathway that their identifiers have in BiGG, VMH, KEGG or MetaCyc, so a group may be only a fragment of its pathway.
The model names genes by KEGG entries, such as fpd:CTM68_09610. These are probably homologs, not this organism's own genes.

reaction | equation | compartment | EC | gene rule | PMID
rxn31834_c: 5-amino-6-(5-phosphoribitylamino)uracil phosphatase | 5-Amino-6--5-phosphoribitylaminouracil + H2O → 4--1-D-Ribitylamino-5-aminouracil + Phosphate | cytosol | 3.1.3.-, 3.1.3.104 | fpd:CTM68_09610 or ebm:SG0102_09960 or bha:BH0497 or sje:AAV35_001515 or bso:BSNT_06749 or erm:EYR00_04730 | -
rxn32021_c: 5-amino-6-(D-ribitylamino)uracil butanedionetransferase | 3-4-dihydroxy-2-butanone4-phosphate + 4--1-D-Ribitylamino-5-aminouracil → 6-7-Dimethyl-8--1-D-ribityllumazine + 2 H2O + Phosphate + H+ | cytosol | 2.5.1.78 | cdf:CD630_16970 | -
rxn32591_c: 6,7-Dimethyl-8-(1-D-ribityl)lumazine:6,7-dimethyl-8-(1-D-ribityl) | H+ + 2 6-7-Dimethyl-8--1-D-ribityllumazine → Riboflavin + 4--1-D-Ribitylamino-5-aminouracil | cytosol | 2.5.1.9 | cdf:CD630_16990 | -
rxn32424_c: ATP:riboflavin 5'-phosphotransferase | ATP + Riboflavin ⇌ ADP + FMN | cytosol | 2.7.1.26 | fsa:C5Q98_01020 or fpla:A4U99_08190 or sbr:SY1_23010 or cdf:CD630_13150 | -
rxn38689_c: Fmn Hydrolase | H2O + FMN → Riboflavin + Phosphate + H+ | cytosol | 3.1.3.-, 3.1.3.102, 3.1.3.2 | ebm:SG0102_09960 or erm:EYR00_04730 | -
rxn33129_c: ATP:FMN adenylyltransferase | ATP + FMN → PPi + FAD | cytosol | 2.7.7.2 | fsa:C5Q98_01020 or fpla:A4U99_08190 or sbr:SY1_23010 or cdf:CD630_13150 | -
rxn33143_c: 5-Amino-6-(5-Phosphoribitylamino)Uracil:Nadp+ 1'-Oxidoreductase | NADP + 5-Amino-6--5-phosphoribitylaminouracil ⇌ NADPH + H+ + 5-Amino-6--5-phosphoribosylaminouracil | cytosol | 1.1.1.193 | cdf:CD630_17000 | -
rxn32287_c: GTP 7,8-8,9-dihydrolase (diphosphate-forming) | 3 H2O + GTP → PPi + Formate + 3 H+ + 2,5-Diamino-6-(5'-phosphoribosylamino)-4-pyrimidineone | cytosol | 3.5.4.25 | arn:CGK93_10245 or cdf:CD630_16980 | -
rxn32932_c: 2,5-Diamino-6-hydroxy-4-(5-phosphoribosylamino)-pyrimidine 2-aminohydrolase | 2,5-Diamino-6-(5'-phosphoribosylamino)-4-pyrimidineone + H2O + H+ → 5-Amino-6--5-phosphoribosylaminouracil + NH3 | cytosol | 3.5.4.26 | cdf:CD630_17000 | -
rxn32814_c: 3,4-Dihydroxy-2-butanone 4-phosphate synthase | D-Ribulose5-phosphate → Formate + H+ + 3-4-dihydroxy-2-butanone4-phosphate | cytosol | 4.1.99.12 | cdf:CD630_16980 | -